One subsystem of filtered-Reactions.tbl (DriesClose/Validation-PaRMMoSaHN), a genome-scale metabolic model of an organism or community that the file does not name: 6 reactions and 1 gene.

1. 4-hydroxybenzaldehyde:NAD+ oxidoreductase, EC 1.2.1.28
   H2O + NAD + p-Hydroxybenzaldehyde <-> 2 H+ + NADH + 4-Hydroxybenzoate  (cytosol)

2. Benzaldehyde:NAD+ oxidoreductase, EC 1.2.1.28
   H2O + NAD + Benzaldehyde <-> 2 H+ + NADH + Benzoate  (cytosol)
   Genes: HFBJIN_10130

3. p-Methylbenzaldehyde:NADP+ oxidoreductase, EC 1.2.1.7
   H2O + NADP + p-Tolualdehyde <-> 2 H+ + NADPH + Toluate  (cytosol)
   Genes: HFBJIN_10130

4. rxn03934, EC 1.2.1.7
   H2O + NADP + o-Tolualdehyde <-> 2 H+ + NADPH + o-Toluate  (cytosol)
   Genes: HFBJIN_10130

5. rxn03935, EC 1.2.1.7
   H2O + NADP + m-Tolualdehyde <-> 2 H+ + NADPH + m-toluate  (cytosol)
   Genes: HFBJIN_10130

6. 3-hydroxybenzaldehyde:NAD+ oxidoreductase, EC 1.2.1.28
   H2O + NAD + 3-Hydroxybenzaldehyde <-> 2 H+ + NADH + 3-Hydroxybenzoate  (cytosol)

Subsystem: 3-chlorotoluene degradation II